GCF_964249425.1 (pascalaldo/bigg_models_data): NAD Metabolism
Organism: an organism or community that the file does not name
3 reactions and 5 genes.
The model file names no subsystems; reactions are grouped by the subsystem or pathway that their identifiers have in BiGG, VMH, KEGG or MetaCyc, so a group may be only a fragment of its pathway.

1. Deamino-NAD+ nucleotidohydrolase, EC 3.6.1.22, 3.6.1.9
   Deamino-NAD+ + H2O -> AMP + 2 H+ + Nicotinate D-ribonucleotide  (cytosol)
   Genes: CLOINNGCF_964249425_12050

2. Nicotinate-mononucleotide adenylyltransferase, EC 6.3.5.1
   ATP + Deamino-NAD+ + L-Glutamine + H2O -> AMP + L-Glutamate + H+ + NAD+ + Diphosphate  (cytosol)
   Genes: CLOINNGCF_964249425_08560 or CLOINNGCF_964249425_13755

3. Purine nucleoside phosphorylase, EC 2.4.2.1
   Phosphate + N Ribosylnicotinamide <-> H+ + Nicotinamide + Alpha-D-Ribose 1-phosphate  (cytosol)
   Genes: CLOINNGCF_964249425_04830 or CLOINNGCF_964249425_07405

Genes: CLOINNGCF_964249425_12050, CLOINNGCF_964249425_08560, CLOINNGCF_964249425_13755, CLOINNGCF_964249425_04830, CLOINNGCF_964249425_07405